Biosynthesis of type II polyketide products in an organism that the file does not name
Subsystem of halo_keggmodel_20 (Halo-GEM), a genome-scale metabolic model of an organism that the file does not name. It holds 7 reactions and 6 genes.

1. FMNH2:NAD+ oxidoreductase (R05705), EC 1.5.1.36, 1.5.1.39, 1.5.1.41, 1.5.1.42
   NAD+ + Reduced FMN <-> NADH + FMN + H+  (system)
   Genes: g0801
   Note: Included by getKEGGModelFromOrganism (using HMMs)

2. R09305, EC 4.-.-.-
   7,9,12-Octaketide intermediate 3 <-> H2O + Octaketide bicyclic intermediate  (system)
   Genes: g1646 or g1554
   Note: Included by getKEGGModelFromOrganism (using HMMs)

3. R09306, EC 1.1.1.-
   NADPH + H+ + Octaketide bicyclic intermediate <-> NADP+ + (S)-Chiral alcohol  (system)
   Genes: g0484
   Note: Included by getKEGGModelFromOrganism (using HMMs)

4. R09307
   (S)-Chiral alcohol <-> (S)-Hemiketal  (system)
   Genes: g0484
   Note: Included by getKEGGModelFromOrganism (using HMMs)

5. R09308, EC 4.2.1.-
   (S)-Hemiketal <-> H2O + (S)-DNPA  (system)
   Genes: g0484
   Note: Included by getKEGGModelFromOrganism (using HMMs)

6. rxn04527 (R06695)
   (S)-DNPA <-> 6-Deoxydihydrokalafungin  (system)
   Genes: g0176 or g2800
   Note: Included by getKEGGModelFromOrganism (using HMMs)

7. rxn04485 (R06650)
   Tetrangomycin <-> H2O + Tetrangulol  (system)
   Note: Included by getKEGGModelFromOrganism (using HMMs). Spontaneous reaction